# Triacylglycerol Degradation TG(22:0/20:1(11Z)/20:1(13Z)) (SMP0014012, PW014876)

Organism: Arabidopsis thaliana
Category: Metabolite Pathway / Metabolic

## Summary
In higher plants, the primary seed storage reserve is triacylglycerol rather than carbohydrates. Thus, triacylglycerol degradation is an important pathway from which plants obtain energy for growth. First, triacylglycerol lipase, an enzyme localized to the oil body (storage vacuole) membrane, catalyzes the conversion of a triglyceride into a 1,2-diglyceride. Second, the predicted enzyme diglyceride lipase (coloured orange in the image) is theorized to catalyze the conversion of a 1,2-diglyceride iinto a 2-acylglycerol. Third, a 2-acylglycerol is spontaneously converted into a 1-monoglyceride. Fourth, acylhydrolase catalyzes the conversion of a 1-monoglyceride into glycerol. Fifth, glycerol kinase catalyzes the conversion of glycerol into glycerol 3-phosphate. Sixth, glycerol-3-phosphate dehydrogenase (coloured dark green in the image), localized to the mitochondrial inner membrane, catalyzes the conversion of glycerol 3-phosphate into glycerone phosphate.

## Proteins
glycerol kinase (NHO1, Q9M8L4); acylhydrolase (DSEL, O49523); glycerol 3-phosphate transporter (?, Z0Z000); glycerol-3-phosphate dehydrogenase (SDP6, Q9SS48); diglyceride lipase (?, Z0Z000); triacylglycerol lipase (SDP1, Q9LZA6)

## Metabolites
11Z-Eicosenoic acid; Adenosine diphosphate; Adenosine triphosphate; Behenic acid; DG(22:0/20:1(11Z)/0:0); Glycerol; Glycerol 3-phosphate; Glycerone phosphate; Hydrogen Ion; MG(0:0/20:1(11Z)/0:0); MG(20:1(11Z)/0:0/0:0); Paullinic acid; TG(22:0/20:1(11Z)/20:1(13Z)); Water; an electron-transfer quinone; electron-transfer quinol

## Reactions and transport
1. TG(22:0/20:1(11Z)/20:1(13Z)) + Water => DG(22:0/20:1(11Z)/0:0) + Hydrogen Ion + Paullinic acid; catalyst: triacylglycerol lipase (SDP1); EC 3.1.1.3
2. DG(22:0/20:1(11Z)/0:0) + Water => Hydrogen Ion + Behenic acid + MG(0:0/20:1(11Z)/0:0); catalyst: diglyceride lipase (?); EC 3.1.1.34/3.1.1.79
3. MG(0:0/20:1(11Z)/0:0) => MG(20:1(11Z)/0:0/0:0); spontaneous
4. Water + MG(20:1(11Z)/0:0/0:0) => Glycerol + Hydrogen Ion + 11Z-Eicosenoic acid; catalyst: acylhydrolase (DSEL); EC 3.1.1.23
5. Glycerol + Adenosine triphosphate <=> Adenosine diphosphate + Hydrogen Ion + Glycerol 3-phosphate; catalyst: glycerol kinase (NHO1); EC 2.7.1.30
6. Transport: Glycerol 3-phosphate [Cytosol] => Glycerol 3-phosphate [Mitochondrial Inner Membrane]; transporter: glycerol 3-phosphate transporter (?)
7. Glycerol 3-phosphate + an electron-transfer quinone => Glycerone phosphate + electron-transfer quinol; catalyst: glycerol-3-phosphate dehydrogenase (SDP6); EC 1.1.5.3

## Linked pathways
diacylglycerol and triacylglycerol biosynthesis via TG(22:0/20:1(11Z)/20:1(13Z))

## References
PMID 22303259, PMID 21477884, PMID 14756771, PMID 12586344, PMID 11130712, PMID 27862469, PMID 11130713